Pathway: Lysine degradation - Curtobacterium sp. TC1
KEGG pathway curo00310
Organism: Curtobacterium sp. TC1 (Prokaryotes > Bacteria > Actinomycetota > Curtobacterium)
Derived from the reference map by orthology, which does not show that the pathway is active here.
Only part of this genome's gene assignments is listed here.
Class: Metabolism > Amino acid metabolism

Reactions
- Enzyme N6-(dihydrolipoyl)lysine => Enzyme N6-(lipoyl)lysine. Enzyme N6-(dihydrolipoyl)lysine + NAD+ <=> Enzyme N6-(lipoyl)lysine + NADH + H+ (R07618, EC 1.8.1.4). Catalysed by dihydrolipoyl dehydrogenase: lpdA (KZI27_10045).
